LWP-GS in an organism or community that the file does not name
Subsystem of filtered-Reactions.tbl (DriesClose/Validation-PaRMMoSaHN), a genome-scale metabolic model of an organism or community that the file does not name. It holds 6 reactions and 6 genes.

- 2 H+ + Acetyl-CoA + Corrinoid <-> CoA + CO + Methylcorrinoid in the cytosol. acetyl-CoA:corrinoid protein O-acetyltransferase (EC 2.3.1.169), encoded by OCPOBL_05550. KEGG R08433; MetaNetX MNXR111978.
- H2O + 2 Oxidizedferredoxin + CO <-> CO2 + 3 H+ + 2 Reducedferredoxin in the cytosol. carbon-monoxide,water:ferredoxin oxidoreductase (EC 1.2.7.4), encoded by OCPOBL_05540 or OCPOBL_06090 or OCPOBL_06965. KEGG R07157; MetaNetX MNXR110856.
- CO2 + H+ + 2 Reducedferredoxin -> Formate + 2 Oxidizedferredoxin in the cytosol. formate dehydrogenase (ferredoxin) (EC 1.17.99.7), encoded by OCPOBL_04305.
- ATP + Formate + Tetrahydrofolate -> ADP + Phosphate + 10-Formyltetrahydrofolate in the cytosol. Formate:tetrahydrofolate ligase (ADP-forming) (EC 6.3.4.3), encoded by OCPOBL_15075. KEGG R00943; MetaNetX MNXR99672.
- H+ + Formate -> CO2 + H2 in the cytosol. formate dehydrogenase (hydrogenase) (EC 1.17.99.7), encoded by OCPOBL_04305.
- H+ + Acetyl-CoA + H4MPT -> CoA + CO + 5-Methyl-H4MPT in the cytosol. carbon monoxide dehydrogenase/acetyl-CoA synthase (CODH/ACS) (EC 2.3.1.169), encoded by OCPOBL_05540 or OCPOBL_06090 or OCPOBL_06965 or OCPOBL_05550.

Genes: OCPOBL_15075, OCPOBL_05540, OCPOBL_06090, OCPOBL_06965, OCPOBL_05550, OCPOBL_04305